Pathway: Aminoacyl-tRNA biosynthesis - Acinetobacter baumannii AB307-0294
KEGG pathway abb00970
Organism: Acinetobacter baumannii AB307-0294 (Prokaryotes > Bacteria > other Gammaproteobacteria > Acinetobacter)
Derived from the reference map by orthology, which does not show that the pathway is active here.
Class: Genetic Information Processing > Translation

## Reactions
L-Tyrosine => L-Tyrosyl-tRNA(Tyr). ATP + L-Tyrosine + tRNA(Tyr) <=> AMP + Diphosphate + L-Tyrosyl-tRNA(Tyr) (R02918, EC 6.1.1.1). Catalysed by tyrosyl-tRNA synthetase: tyrS (ABBFA_00014).
L-Alanine => L-Alanyl-tRNA. ATP + L-Alanine + tRNA(Ala) <=> AMP + Diphosphate + L-Alanyl-tRNA (R03038, EC 6.1.1.7). Catalysed by alanyl-tRNA synthetase: alaS (ABBFA_02371).
L-Arginine => L-Arginyl-tRNA(Arg). ATP + L-Arginine + tRNA(Arg) <=> AMP + Diphosphate + L-Arginyl-tRNA(Arg) (R03646, EC 6.1.1.19). Catalysed by arginyl-tRNA synthetase: argS (ABBFA_03349).
L-Asparaginyl-tRNA(Asn) => L-Aspartyl-tRNA(Asn). L-Asparaginyl-tRNA(Asn) + L-Glutamate + Orthophosphate + ADP <=> L-Aspartyl-tRNA(Asn) + L-Glutamine + ATP + H2O (R04212, EC 6.3.5.6). Catalysed by aspartyl-tRNA(Asn)/glutamyl-tRNA(Gln) amidotransferase subunit A: gatA_1 (ABBFA_00683); aspartyl-tRNA(Asn)/glutamyl-tRNA(Gln) amidotransferase subunit B: gatB (ABBFA_00682); aspartyl-tRNA(Asn)/glutamyl-tRNA(Gln) amidotransferase subunit C: gatC (ABBFA_00684).
L-Cysteine => L-Cysteinyl-tRNA(Cys). ATP + L-Cysteine + tRNA(Cys) <=> AMP + Diphosphate + L-Cysteinyl-tRNA(Cys) (R03650, EC 6.1.1.16). Catalysed by cysteinyl-tRNA synthetase: cysS (ABBFA_02275).
L-Glutamine => Glutaminyl-tRNA. ATP + L-Glutamine + tRNA(Gln) <=> AMP + Diphosphate + Glutaminyl-tRNA (R03652, EC 6.1.1.18). Catalysed by glutaminyl-tRNA synthetase: glnS (ABBFA_01339).
Glutaminyl-tRNA => L-Glutamyl-tRNA(Gln). Glutaminyl-tRNA + L-Glutamate + Orthophosphate + ADP <=> L-Glutamyl-tRNA(Gln) + L-Glutamine + ATP + H2O (R03905, EC 6.3.5.7). Catalysed by aspartyl-tRNA(Asn)/glutamyl-tRNA(Gln) amidotransferase subunit A: gatA_1; aspartyl-tRNA(Asn)/glutamyl-tRNA(Gln) amidotransferase subunit B: gatB; aspartyl-tRNA(Asn)/glutamyl-tRNA(Gln) amidotransferase subunit C: gatC.
Glycine => Glycyl-tRNA(Gly). ATP + Glycine + tRNA(Gly) <=> AMP + Diphosphate + Glycyl-tRNA(Gly) (R03654, EC 6.1.1.14). Catalysed by glycyl-tRNA synthetase alpha chain: glyQ (ABBFA_00394); glycyl-tRNA synthetase beta chain: glyS (ABBFA_00393).
L-Histidine => L-Histidyl-tRNA(His). ATP + L-Histidine + tRNA(His) <=> AMP + Diphosphate + L-Histidyl-tRNA(His) (R03655, EC 6.1.1.21). Catalysed by histidyl-tRNA synthetase: hisS (ABBFA_03006).
L-Isoleucine => L-Isoleucyl-tRNA(Ile). ATP + L-Isoleucine + tRNA(Ile) <=> AMP + Diphosphate + L-Isoleucyl-tRNA(Ile) (R03656, EC 6.1.1.5). Catalysed by isoleucyl-tRNA synthetase: ileS (ABBFA_03460).
L-Leucine => L-Leucyl-tRNA. ATP + L-Leucine + tRNA(Leu) <=> AMP + Diphosphate + L-Leucyl-tRNA (R03657, EC 6.1.1.4). Catalysed by leucyl-tRNA synthetase: leuS (ABBFA_02989).
L-Lysine => L-Lysyl-tRNA. ATP + L-Lysine + tRNA(Lys) <=> AMP + Diphosphate + L-Lysyl-tRNA (R03658, EC 6.1.1.6). Catalysed by lysyl-tRNA synthetase, class II: lysS (ABBFA_02589).
L-Methionine => L-Methionyl-tRNA. ATP + L-Methionine + tRNA(Met) <=> AMP + Diphosphate + L-Methionyl-tRNA (R03659, EC 6.1.1.10). Catalysed by methionyl-tRNA synthetase: metG (ABBFA_02809).
L-Methionyl-tRNA + 10-Formyltetrahydrofolate <=> Tetrahydrofolate + N-Formylmethionyl-tRNA (R03940, EC 2.1.2.9). Catalysed by methionyl-tRNA formyltransferase: fmt (ABBFA_00022).
L-Phenylalanine => L-Phenylalanyl-tRNA(Phe). ATP + L-Phenylalanine + tRNA(Phe) <=> AMP + Diphosphate + L-Phenylalanyl-tRNA(Phe) (R03660, EC 6.1.1.20). Catalysed by phenylalanyl-tRNA synthetase alpha chain: pheS (ABBFA_02935); phenylalanyl-tRNA synthetase beta chain: pheT (ABBFA_02934).
L-Proline => L-Prolyl-tRNA(Pro). ATP + L-Proline + tRNA(Pro) <=> AMP + Diphosphate + L-Prolyl-tRNA(Pro) (R03661, EC 6.1.1.15). Catalysed by prolyl-tRNA synthetase: proS (ABBFA_00644).
L-Serine => L-Seryl-tRNA(Ser). ATP + L-Serine + tRNA(Ser) <=> AMP + Diphosphate + L-Seryl-tRNA(Ser) (R03662, EC 6.1.1.11). Catalysed by seryl-tRNA synthetase: serS (ABBFA_00740).
L-Threonine => L-Threonyl-tRNA(Thr). ATP + L-Threonine + tRNA(Thr) <=> AMP + Diphosphate + L-Threonyl-tRNA(Thr) (R03663, EC 6.1.1.3). Catalysed by threonyl-tRNA synthetase: thrS (ABBFA_02944).
L-Tryptophan => L-Tryptophanyl-tRNA(Trp). ATP + L-Tryptophan + tRNA(Trp) <=> AMP + Diphosphate + L-Tryptophanyl-tRNA(Trp) (R03664, EC 6.1.1.2). Catalysed by tryptophanyl-tRNA synthetase: trpS2 (ABBFA_00767).
L-Valine => L-Valyl-tRNA(Val). ATP + L-Valine + tRNA(Val) <=> AMP + Diphosphate + L-Valyl-tRNA(Val) (R03665, EC 6.1.1.9). Catalysed by valyl-tRNA synthetase: valS (ABBFA_00724).
L-Aspartate => L-Aspartyl-tRNA(Asp). tRNA(Asp) + L-Aspartate + ATP <=> L-Aspartyl-tRNA(Asp) + Diphosphate + AMP (R05577, EC 6.1.1.12). Catalysed by aspartyl-tRNA synthetase: aspS (ABBFA_00571).
L-Glutamate => L-Glutamyl-tRNA(Glu). tRNA(Glu) + L-Glutamate + ATP <=> L-Glutamyl-tRNA(Glu) + Diphosphate + AMP (R05578, EC 6.1.1.17). Catalysed by glutamyl-tRNA synthetase: gltX (ABBFA_00307).
L-Serine => L-Seryl-tRNA(Sec). ATP + L-Serine + tRNA(Sec) <=> AMP + Diphosphate + L-Seryl-tRNA(Sec) (R08218, EC 6.1.1.11). Catalysed by seryl-tRNA synthetase: serS.

## Other genes on the map
ABBFA_00016: tRNA-Ala [K14218]
ABBFA_00306: tRNA-Ala [K14218]
ABBFA_00502: tRNA-Ala [K14218]
ABBFA_00532: tRNA-Ala [K14218]
ABBFA_02911: tRNA-Ala [K14218]
ABBFA_03316: tRNA-Ala [K14218]
ABBFA_03465: tRNA-Ala [K14218]
ABBFA_00473: tRNA-Arg [K14219]
ABBFA_00474: tRNA-Arg [K14219]
ABBFA_00477: tRNA-Arg [K14219]
ABBFA_00704: tRNA-Arg [K14219]
ABBFA_01116: tRNA-Arg [K14219]
ABBFA_02877: tRNA-Arg [K14219]
ABBFA_00924: tRNA-Asn [K14220]
ABBFA_01080: tRNA-Asn [K14220]
ABBFA_01081: tRNA-Asn [K14220]
ABBFA_01082: tRNA-Asn [K14220]
ABBFA_00662: tRNA-Asp [K14221]
ABBFA_00663: tRNA-Asp [K14221]
ABBFA_00665: tRNA-Asp [K14221]
ABBFA_00792: tRNA-Cys [K14222]
ABBFA_02755: tRNA-Gln [K14223]
ABBFA_02756: tRNA-Gln [K14223]
ABBFA_02757: tRNA-Gln [K14223]
ABBFA_02758: tRNA-Gln [K14223]
ABBFA_00301: tRNA-Glu [K14224]
ABBFA_00302: tRNA-Glu [K14224]
ABBFA_00305: tRNA-Glu [K14224]
ABBFA_02450: tRNA-Glu [K14224]
ABBFA_02276: tRNA-Gly [K14225]
ABBFA_03230: tRNA-Gly [K14225]
ABBFA_03366: tRNA-Gly [K14225]
ABBFA_03367: tRNA-Gly [K14225]
ABBFA_02876: tRNA-His [K14226]
ABBFA_00015: tRNA-Ile [K14227]
ABBFA_00501: tRNA-Ile [K14227]
ABBFA_00531: tRNA-Ile [K14227]
ABBFA_02912: tRNA-Ile [K14227]
ABBFA_03317: tRNA-Ile [K14227]
ABBFA_03466: tRNA-Ile [K14227]
ABBFA_00557: tRNA-Leu [K14228]
ABBFA_00789: tRNA-Leu [K14228]
ABBFA_00791: tRNA-Leu [K14228]
ABBFA_01185: tRNA-Leu [K14228]
ABBFA_01187: tRNA-Leu [K14228]
ABBFA_03176: tRNA-Leu [K14228]
ABBFA_03109: tRNA-Lys [K14229]
ABBFA_03110: tRNA-Lys [K14229]
ABBFA_01960: tRNA-Met [K14230]
ABBFA_02321: tRNA-Met [K14230]
ABBFA_02734: tRNA-Met [K14230]
ABBFA_02743: tRNA-Met [K14230]
ABBFA_03174: tRNA-Met [K14230]
ABBFA_03175: tRNA-Met [K14230]
ABBFA_00281: tRNA-Phe [K14231]
ABBFA_00282: tRNA-Phe [K14231]
ABBFA_02875: tRNA-Pro [K14232]
ABBFA_02878: tRNA-Pro [K14232]
ABBFA_00260: tRNA-Ser [K14233]
ABBFA_00472: tRNA-Ser [K14233]
ABBFA_00816: tRNA-Ser [K14233]
ABBFA_02444: tRNA-Ser [K14233]
ABBFA_00243: tRNA-Thr [K14234]
ABBFA_03229: tRNA-Thr [K14234]
ABBFA_03232: tRNA-Thr [K14234]
ABBFA_01186: tRNA-Trp [K14235]
ABBFA_01188: tRNA-Trp [K14235]
ABBFA_03227: tRNA-Trp [K14235]
ABBFA_03231: tRNA-Tyr [K14236]
ABBFA_00661: tRNA-Val [K14237]
ABBFA_00664: tRNA-Val [K14237]
ABBFA_00666: tRNA-Val [K14237]
ABBFA_01025: tRNA-Val [K14237]

## Compounds on the reference map, across all species
L-Glutamate; Glycine; L-Alanine; L-Lysine; L-Aspartate; L-Arginine; L-Glutamine; L-Serine; L-Methionine; L-Tryptophan; L-Phenylalanine; L-Tyrosine; L-Cysteine; Tetrahydrofolate; L-Leucine; L-Histidine; L-Proline; L-Asparagine; L-Valine; L-Threonine; 10-Formyltetrahydrofolate; L-Isoleucine; L-Alanyl-tRNA; O-Phospho-L-serine; L-Lysyl-tRNA; L-Leucyl-tRNA; L-Arginyl-tRNA(Arg); Glutaminyl-tRNA; Glycyl-tRNA(Gly); L-Methionyl-tRNA; L-Seryl-tRNA(Ser); L-Valyl-tRNA(Val); L-Prolyl-tRNA(Pro); L-Tyrosyl-tRNA(Tyr); L-Aspartyl-tRNA(Asp); L-Glutamyl-tRNA(Glu); L-Histidyl-tRNA(His); L-Threonyl-tRNA(Thr); L-Cysteinyl-tRNA(Cys); L-Isoleucyl-tRNA(Ile); N-Formylmethionyl-tRNA; L-Asparaginyl-tRNA(Asn); L-Phenylalanyl-tRNA(Phe); L-Tryptophanyl-tRNA(Trp); L-Glutamyl-tRNA(Gln); L-Aspartyl-tRNA(Asn); L-Seryl-tRNA(Sec); L-Selenocysteinyl-tRNA(Sec); L-Pyrrolysine; O-Phosphoseryl-tRNA(Sec); O-Phosphoseryl-tRNA(Cys); L-Pyrrolysyl-tRNA(Pyl)

## Related pathways
Alanine, aspartate and glutamate metabolism; Glycine, serine and threonine metabolism; Cysteine and methionine metabolism; Valine, leucine and isoleucine biosynthesis; Lysine biosynthesis; Arginine and proline metabolism; Histidine metabolism; Tryptophan metabolism; Phenylalanine, tyrosine and tryptophan biosynthesis
